Lactobacillus paracasei subsp. paracasei Lpp43 (Tjmoutinho/Lactobacillus): Vitamin B6 metabolism
Organism: Lacticaseibacillus paracasei subsp. paracasei Lpp43
8 reactions and 6 genes.
The model file names no subsystems; reactions are grouped by the subsystem or pathway that their identifiers have in BiGG, VMH, KEGG or MetaCyc, so a group may be only a fragment of its pathway.

- H2O + NAD + D-Erythrose4-phosphate -> NADH + 2 H+ + 4-Phosphoerythronate in the cytosol. D-erythrose 4-phosphate:NAD+ oxidoreductase (EC 1.2.1.72), encoded by 1256212_._3_._peg_._2030 or 1256212_._3_._peg_._77.
- NAD + 4-(Phosphonooxy)-threonine <-> NADH + H+ + 2-Amino-3-oxo-4-phosphonooxybutyrate in the cytosol. NAD-dependent threonine 4-phosphate dehydrogenase (EC 1.1.1.262), encoded by 1256212_._3_._peg_._2016 or 1256212_._3_._peg_._2016.
- H+ + 2-Amino-3-oxo-4-phosphonooxybutyrate -> CO2 + 3-Amino-2-oxopropyl phosphate in the cytosol. rxn05116, encoded by 1256212_._3_._peg_._2016.
- ATP + Pyridoxal <-> ADP + Pyridoxal phosphate + H+ in the cytosol. ATP:pyridoxal 5'-phosphotransferase (EC 2.7.1.35), encoded by 1256212_._3_._peg_._262 or 1256212_._3_._peg_._1263.
- H2O + 4-(Phosphonooxy)-threonine -> Phosphate + 4-Hydroxy-L-threonine in the cytosol. O-Phospho-4-hydroxy-L-threonine phospho-lyase (adding water) (EC 4.2.3.1), encoded by 1256212_._3_._peg_._1262.
- ATP + Pyridoxol <-> ADP + H+ + Pyridoxine phosphate in the cytosol. ATP:pyridoxine 5'-phosphotransferase (EC 2.7.1.-, 2.7.1.35), encoded by 1256212_._3_._peg_._262 or 1256212_._3_._peg_._1263.
- ATP + PM <-> ADP + H+ + Pyridoxamine phosphate in the cytosol. ATP:pyridoxal 5'-phosphotransferase (EC 2.7.1.35), encoded by 1256212_._3_._peg_._262 or 1256212_._3_._peg_._1263.
- L-Glutamine + Glyceraldehyde3-phosphate + D-Ribulose5-phosphate -> 3 H2O + Phosphate + Pyridoxal phosphate + L-Glutamate + H+ in the cytosol. Pyridoxal 5-phosphate synthase, no gene assigned.